EMBL GEMs Lactobacillus vaccinostercus DSM 20634: 4 hydroxyphenylacetate catabolism
Organism: Lactobacillus vaccinostercus DSM 20634
7 reactions and 3 genes.
The model file names no subsystems; reactions are grouped by the subsystem or pathway that their identifiers have in BiGG, VMH, KEGG or MetaCyc, so a group may be only a fragment of its pathway.

- Flavin adenine dinucleotide reduced + O2 + 4-Hydroxyphenylacetate → Flavin adenine dinucleotide oxidized + H2O + 3-4-Dihydroxyphenylacetate in the cytosol. 4 hydroxyphenylacetate 3 monooxygenase FADH2 (EC 1.14.14.9), no gene assigned.
- O2 + 3-4-Dihydroxyphenylacetate → H+ + 2-Hydroxy-5-carboxymethylmuconate-Semialdehyde in the cytosol. 3 4 dihydroxyphenylacetate 2 3 dioxygenase (EC 1.13.11.15), no gene assigned.
- H2O + Nicotinamide adenine dinucleotide + 2-Hydroxy-5-carboxymethylmuconate-Semialdehyde → 2 H+ + Nicotinamide adenine dinucleotide - reduced + 5-Carboxymethyl-2-hydroxymuconate in the cytosol. 4 carboxy 2 hydroxymuconate 6 semialdehyde dehydrogenase (EC 1.2.1.60), no gene assigned.
- 5-Carboxymethyl-2-hydroxymuconate → 5-Carboxy-2-oxohept-3-enedioate in the cytosol. 5 carboxymethyl 2 hydroxymuconate delta isomerase (EC 5.3.3.10), no gene assigned.
- H+ + 5-Carboxy-2-oxohept-3-enedioate → CO2 + 2-Hydroxyhepta-2-4-dienedioate in the cytosol. 5 carboxy 2 oxohept 3 enedioate decarboxylation, encoded by WP_057777667.1.
- H2O + 2-Hydroxyhepta-2-4-dienedioate → 4-Hydroxy-2-ketopimelate in the cytosol. 2hh24dd hydratase, encoded by WP_057778332.1.
- 4-Hydroxy-2-ketopimelate → Pyruvate + Succinic semialdehyde in the cytosol. 4h2kpi Lyase (EC 4.1.2.52), encoded by WP_057778329.1.

Genes: WP_057778332.1, WP_057778329.1, WP_057777667.1